# De Novo Triacylglycerol Biosynthesis TG(20:3(8Z,11Z,14Z)/20:5(5Z,8Z,11Z,14Z,17Z)/24:1(15Z)) (SMP0092015, PW093036)

Organism: Rattus norvegicus
Category: Metabolic

## Summary
A triglyceride (TG, triacylglycerol, TAG, or triacylglyceride) is an ester derived from glycerol and three fatty acids. Triglycerides are the main constituents of body fat in humans and other animals, as well as vegetable fat. They are also present in the blood to enable the bidirectional transference of adipose fat and blood glucose from the liver, and are a major component of human skin oils (Wikipedia). De novo biosynthesis of triglycerides is also known as the phosphatidic acid pathway, and it is mainly associated with the liver and adipose tissue. All membrane-localized enzymes are coloured dark green in the image. First, dihydroxyacetone phosphate (or glycerone phosphate) from glycolysis is used by the cytosolic enzyme glycerol-3-phosphate dehydrogenase [NAD(+)] to synthesize sn-glycerol 3-phosphate. Second, the mitochondrial outer membrane enzyme glycerol-3-phosphate acyltransferase esterifies an acyl-group to the sn-1 position of sn-glycerol 3-phosphate to form 1-acyl-sn-glycerol 3-phosphate (lysophosphatidic acid or LPA). The next three steps are localized to the endoplasmic reticulum membrane. The enzyme 1-acyl-sn-glycerol-3-phosphate acyltransferase converts LPA into phosphatidic acid (1,2-diacyl-sn-glycerol 3-phosphate) by esterifying an acyl-group to the sn-2 position of the glycerol backbone. Next, magnesium-dependent phosphatidate phosphatase catalyzes the conversion of phosphatidic acid into diacylglycerol. Last, the enzyme diacylglycerol O-acyltransferase synthesizes triacylglycerol from diacylglycerol and a fatty acyl-CoA.

## Steps
1. NADH + Dihydroxyacetone phosphate + Hydrogen Ion => NAD + Glycerol 3-phosphate; catalyst: Glycerol-3-phosphate dehydrogenase [NAD(+)], cytoplasmic (Gpd1l)
2. Dihomo-gamma-Linolenoyl-CoA + Glycerol 3-phosphate => Coenzyme A + LPA(20:3(8Z,11Z,14Z)/0:0); catalyst: Glycerol-3-phosphate acyltransferase 2, mitochondrial (Gpat2)
3. Transport: LPA(20:3(8Z,11Z,14Z)/0:0) [Mitochondrial Outer Membrane] => LPA(20:3(8Z,11Z,14Z)/0:0) [Endoplasmic Reticulum Membrane]
4. Eicosapentaenoyl-CoA + LPA(20:3(8Z,11Z,14Z)/0:0) => Coenzyme A + PA(20:3(8Z,11Z,14Z)/20:5(5Z,8Z,11Z,14Z,17Z)); catalyst: 1-acylglycerol-3-phosphate O-acyltransferase 1
5. Water + PA(20:3(8Z,11Z,14Z)/20:5(5Z,8Z,11Z,14Z,17Z)) => DG(20:3(8Z,11Z,14Z)/20:5(5Z,8Z,11Z,14Z,17Z)/0:0) + Phosphate; catalyst: Lipin 2
6. DG(20:3(8Z,11Z,14Z)/20:5(5Z,8Z,11Z,14Z,17Z)/0:0) + Nervonoyl-CoA => Coenzyme A + TG(20:3(8Z,11Z,14Z)/20:5(5Z,8Z,11Z,14Z,17Z)/24:1(15Z)); catalyst: Diacylglycerol O-acyltransferase (Dgat1)

## Linked pathways
Glycolysis via Dihydroxyacetone phosphate

## Proteins
Glycerol-3-phosphate dehydrogenase [NAD(+)] (Gpd1l, D3ZAP9); Glycerol-3-phosphate acyltransferase 2, mitochondrial (Gpat2, D3ZI76); 1-acylglycerol-3-phosphate O-acyltransferase 1; Lipin 2; Diacylglycerol O-acyltransferase 1 (Dgat1, Q9ERM3)

## Metabolites
Coenzyme A; DG(20:3(8Z,11Z,14Z)/20:5(5Z,8Z,11Z,14Z,17Z)/0:0); Dihomo-gamma-Linolenoyl-CoA; Dihydroxyacetone phosphate; Eicosapentaenoyl-CoA; Glycerol 3-phosphate; Hydrogen Ion; LPA(20:3(8Z,11Z,14Z)/0:0); NAD; NADH; Nervonoyl-CoA; PA(20:3(8Z,11Z,14Z)/20:5(5Z,8Z,11Z,14Z,17Z)); Phosphate; TG(20:3(8Z,11Z,14Z)/20:5(5Z,8Z,11Z,14Z,17Z)/24:1(15Z)); Water